One subsystem of 867076.0 (lanl/friendlyNets), a genome-scale metabolic model of Paenibacillus sp. IHB B 3084: 14 reactions and 34 genes.
The model file names no subsystems; reactions are grouped by the subsystem or pathway that their identifiers have in BiGG, VMH, KEGG or MetaCyc, so a group may be only a fragment of its pathway.

1. Carbon-dioxide:ammonia ligase (ADP-forming,carbamate-phosphorylating), EC 6.3.4.16, 6.3.4.16-
   H2O + 2 ATP + CO2 + NH3 => Carbamoylphosphate + 2 ADP + Phosphate + 3 H+  (cytosol)
   Genes: WP_134911664.1

2. L-Alanine:NAD+ oxidoreductase (deaminating), EC 1.4.1.1
   H2O + NAD + L-Alanine <=> NADH + NH3 + Pyruvate + H+  (cytosol)
   Genes: WP_134910965.1

3. L-Aspartic acid:oxygen oxidoreductase (deaminating), EC 1.4.3.16, 1.4.3.2
   O2 + H2O + L-Aspartate => NH3 + H2O2 + Oxaloacetate  (cytosol)
   Genes: WP_134911729.1

4. L-Aspartate:2-oxoglutarate aminotransferase, EC 2.6.1.1
   2-Oxoglutarate + L-Aspartate <=> L-Glutamate + Oxaloacetate  (cytosol)
   Genes: WP_134913885.1 or WP_134913458.1 or WP_134914380.1 or WP_223264087.1 or WP_134910373.1 or WP_134910283.1 or WP_134910670.1 or WP_223264088.1 or WP_134911257.1 or WP_134911835.1 or WP_134912901.1 or WP_134910535.1

5. L-glutamine:D-fructose-6-phosphate isomerase (deaminating), EC 2.6.1.16
   L-Glutamine + D-fructose-6-phosphate <=> L-Glutamate + D-Glucosamine phosphate  (cytosol)
   Genes: WP_134912353.1

6. L-Glutamate:ammonia ligase (ADP-forming), EC 6.3.1.2
   ATP + NH3 + L-Glutamate => ADP + Phosphate + L-Glutamine + H+  (cytosol)
   Genes: WP_134914736.1 or WP_134910540.1

7. L-aspartate:L-glutamine amido-ligase (AMP-forming), EC 6.3.5.4
   L-Glutamine + H2O + ATP + L-Aspartate => L-Asparagine + PPi + AMP + L-Glutamate + 2 H+  (cytosol)
   Genes: WP_134912258.1 or WP_134912984.1

8. L-Glutamate:NADP+ oxidoreductase (deaminating), EC 1.4.1.3, 1.4.1.4
   H2O + NADP + L-Glutamate <=> NADPH + NH3 + 2-Oxoglutarate + H+  (cytosol)
   Genes: WP_044647232.1 or WP_134913731.1 or WP_134911469.1 or WP_134914778.1 or WP_134913264.1

9. L-Glutamate:NADP+ oxidoreductase (transaminating), EC 1.4.1.13
   NADP + 2 L-Glutamate <=> NADPH + 2-Oxoglutarate + L-Glutamine + H+  (cytosol)
   Genes: WP_134914778.1 and (WP_044647232.1 or WP_134913731.1 or WP_134911469.1)

10. L-Glutamine amidohydrolase, EC 3.5.1.2, 3.5.1.38, 6.3.5.4
   H2O + L-Glutamine => NH3 + L-Glutamate  (cytosol)
   Genes: WP_134914682.1 or WP_134913503.1 or WP_044648411.1

11. L-Asparagine amidohydrolase, EC 3.5.1.1, 3.5.1.38
   H2O + L-Asparagine => NH3 + L-Aspartate  (cytosol)
   Genes: WP_134911189.1 or WP_134911901.1

12. L-Citrulline:L-aspartate ligase (AMP-forming), EC 6.3.4.5
   Citrulline + ATP + L-Aspartate => PPi + AMP + 2 H+ + L-Argininosuccinate  (cytosol)
   Genes: WP_044646925.1

13. 2-(Nomega-L-arginino)succinate arginine-lyase (fumarate-forming), EC 4.3.2.1
   L-Argininosuccinate <=> L-Arginine + Fumarate  (cytosol)
   Genes: WP_134912218.1

14. L-Aspartate ammonia-lyase, EC 3.5.1.38, 4.3.1.1
   L-Aspartate <=> NH3 + Fumarate  (cytosol)
   Genes: WP_134914602.1 or WP_134913981.1

Subsystem: Alanine, aspartate and glutamate metabolism